Vitamin B6 metabolism in an organism or community that the file does not name
Subsystem of bin28.fa_assembly.RAST.mdl (vicru93/Community-scale-metabolic-modelling-in-AD), a genome-scale metabolic model of an organism or community that the file does not name. It holds 6 reactions and 8 genes.
The model file names no subsystems; reactions are grouped by the subsystem or pathway that their identifiers have in BiGG, VMH, KEGG or MetaCyc, so a group may be only a fragment of its pathway.

- ATP + Pyridoxal -> ADP + Pyridoxal phosphate + H+ in the cytosol. ATP:pyridoxal 5'-phosphotransferase (EC 2.7.1.35), encoded by (bin28.fa_assembly.RAST.CDS.1189_mRNA and bin28.fa_assembly.RAST.CDS.1189) or (bin28.fa_assembly.RAST.CDS.677 and bin28.fa_assembly.RAST.CDS.677_mRNA). Rhea 10225, 10227; KEGG R00174; MetaNetX MNXR103361.
- ATP + Pyridoxol -> ADP + H+ + Pyridoxine phosphate in the cytosol. ATP:pyridoxine 5'-phosphotransferase (EC 2.7.1.35, 2.7.1.-), encoded by bin28.fa_assembly.RAST.CDS.1189_mRNA and bin28.fa_assembly.RAST.CDS.1189. Rhea 25111, 25109; KEGG R01909; MetaNetX MNXR103362.
- O2 + Pyridoxine phosphate -> Pyridoxal phosphate + H2O2 in the cytosol. Pyridoxine 5-phosphate:oxygen oxidoreductase (deaminating) (EC 1.4.3.5), encoded by bin28.fa_assembly.RAST.CDS.616_mRNA and bin28.fa_assembly.RAST.CDS.616. Rhea 15150, 15152; KEGG R00278; MetaNetX MNXR102438.
- ATP + PM -> ADP + H+ + Pyridoxamine phosphate in the cytosol. ATP:pyridoxal 5'-phosphotransferase (EC 2.7.1.35), encoded by (bin28.fa_assembly.RAST.CDS.1189_mRNA and bin28.fa_assembly.RAST.CDS.1189) or (bin28.fa_assembly.RAST.CDS.677 and bin28.fa_assembly.RAST.CDS.677_mRNA). Rhea 25107, 25105; KEGG R02493; MetaNetX MNXR103357.
- H2O + O2 + Pyridoxamine phosphate -> NH3 + Pyridoxal phosphate + H2O2 in the cytosol. Pyridoxamine-5'-phosphate:oxygen oxidoreductase (deaminating) (EC 1.4.3.5), encoded by bin28.fa_assembly.RAST.CDS.616_mRNA and bin28.fa_assembly.RAST.CDS.616. Rhea 15820, 15818; KEGG R00277; MetaNetX MNXR103355.
- L-Glutamine + Glyceraldehyde3-phosphate + D-Ribulose5-phosphate -> 3 H2O + Phosphate + Pyridoxal phosphate + L-Glutamate + H+ in the cytosol. Pyridoxal 5-phosphate synthase, encoded by bin28.fa_assembly.RAST.CDS.959 and bin28.fa_assembly.RAST.CDS.959_mRNA. KEGG R07456; MetaNetX MNXR103369.

Genes: bin28.fa_assembly.RAST.CDS.616_mRNA, bin28.fa_assembly.RAST.CDS.616, bin28.fa_assembly.RAST.CDS.1189_mRNA, bin28.fa_assembly.RAST.CDS.1189, bin28.fa_assembly.RAST.CDS.677, bin28.fa_assembly.RAST.CDS.677_mRNA, bin28.fa_assembly.RAST.CDS.959, bin28.fa_assembly.RAST.CDS.959_mRNA